Metabolic pathways - Pongo abelii (Sumatran orangutan) (part 7 of 14)
KEGG pathway pon01100
Organism: Pongo abelii (Sumatran orangutan) (Eukaryotes > Animals > Mammals > Primates)
The steps and any description are KEGG's general ones. This genome's genes are matched to them by orthology.

[Further reactions]
* L-Galactose <=> L-Galactono-1,4-lactone. L-Galactose + NAD+ <=> L-Galactono-1,4-lactone + NADH + H+ (R07675, EC 1.1.1.122). Catalysed by D-threo-aldose 1-dehydrogenase: HSD17B14 (100447666).
* Oxaloacetate <=> L-Aspartate. L-Aspartate + 2-Oxoglutarate <=> Oxaloacetate + L-Glutamate (R00355, EC 2.6.1.1). Catalysed by aspartate aminotransferase, cytoplasmic: GOT1, GOT1L1; aspartate aminotransferase, mitochondrial: GOT2.
* Pyruvate <=> L-Alanine. L-Alanine + 2-Oxoglutarate <=> Pyruvate + L-Glutamate (R00258, EC 2.6.1.2). Catalysed by alanine transaminase: GPT (100449644), GPT2 (100458005).
* L-Glutamate <=> N-Acetyl-L-glutamate. Acetyl-CoA + L-Glutamate <=> CoA + N-Acetyl-L-glutamate (R00259, EC 2.3.1.1). Catalysed by N-acetylglutamate synthase: NAGS (100458979).
* 7,8-Dihydroneopterin 3'-triphosphate <=> 6-Carboxy-5,6,7,8-tetrahydropterin. 7,8-Dihydroneopterin 3'-triphosphate + H2O <=> 6-Carboxy-5,6,7,8-tetrahydropterin + Acetaldehyde + Triphosphate (R09959, EC 4.1.2.50). Catalysed by 6-pyruvoyltetrahydropterin/6-carboxytetrahydropterin synthase: PTS.
* Acetate <=> Acetyl-CoA. ATP + Acetate + CoA <=> AMP + Diphosphate + Acetyl-CoA (R00235, EC 6.2.1.1). Catalysed by acetyl-CoA synthetase: ACSS1 (100447783), ACSS2 (100455504).
* L-Gulonate <=> L-Gulono-1,4-lactone. L-Gulono-1,4-lactone + H2O <=> L-Gulonate (R02933, EC 3.1.1.17). Catalysed by gluconolactonase: RGN (100174578).
* 2-Oxo-3-hydroxy-4-phosphobutanoate <=> O-Phospho-4-hydroxy-L-threonine. O-Phospho-4-hydroxy-L-threonine + 2-Oxoglutarate <=> 2-Oxo-3-hydroxy-4-phosphobutanoate + L-Glutamate (R05085, EC 2.6.1.52). Catalysed by phosphoserine aminotransferase: PSAT1.
* Pyridoxine phosphate <=> Pyridoxal phosphate. Pyridoxine phosphate + Oxygen <=> Hydrogen peroxide + Pyridoxal phosphate (R00278, EC 1.4.3.5). Catalysed by pyridoxamine 5'-phosphate oxidase: PNPO (100443892).
* Thiamin monophosphate <=> Thiamine. Thiamin monophosphate + H2O <=> Thiamine + Orthophosphate (R02135, EC 3.1.3.1, 3.1.3.2). Catalysed by alkaline phosphatase: ALPP, ALPG, ALPI, ALPL; low molecular weight phosphotyrosine protein phosphatase: ACP1 (100171673).
* Thiamine <=> Thiamin diphosphate. ATP + Thiamine <=> AMP + Thiamin diphosphate (R00619, EC 2.7.6.2). Catalysed by thiamine pyrophosphokinase: TPK1 (100439113).
* L-Tryptophan <=> Tryptamine. L-Tryptophan <=> Tryptamine + CO2 (R00685, EC 4.1.1.105, 4.1.1.28). Catalysed by aromatic-L-amino-acid/L-tryptophan decarboxylase: DDC.
* 2-trans,6-trans-Farnesal <=> Farnesoic acid. 2-trans,6-trans-Farnesal + NAD+ + H2O <=> Farnesoic acid + NADH + H+ (R08146, EC 1.2.1.3). Catalysed by aldehyde dehydrogenase (NAD+): ALDH3A2, ALDH2, ALDH1B1.
* L-Threonine <=> 2-Oxobutanoate. L-Threonine <=> 2-Oxobutanoate + Ammonia (R00996, EC 4.3.1.19). Catalysed by L-serine/L-threonine ammonia-lyase: SDS (100449667), SDSL (100450021).
* L-Cystathionine <=> L-Cysteine. L-Cystathionine + H2O <=> L-Cysteine + Ammonia + 2-Oxobutanoate (R01001, EC 4.4.1.1). Catalysed by cystathionine gamma-lyase: CTH (100171474).
* L-Tyrosine <=> Tyramine. L-Tyrosine <=> Tyramine + CO2 (R00736, EC 4.1.1.28). Catalysed by aromatic-L-amino-acid/L-tryptophan decarboxylase: DDC.
* Ammonia <=> L-Glutamine. ATP + L-Glutamate + Ammonia <=> ADP + Orthophosphate + L-Glutamine (R00253, EC 6.3.1.2). Catalysed by glutamine synthetase: GLUL (100452390).
* (2R)-3-Sulfolactate <=> 3-Sulfopyruvate. (2R)-3-Sulfolactate + NAD+ <=> 3-Sulfopyruvate + NADH + H+ (R07136, EC 1.1.1.37). Catalysed by malate dehydrogenase: MDH1; malate dehydrogenase: MDH2.
* N-Acetylornithine <=> L-Ornithine. N-Acetylornithine + H2O <=> Acetate + L-Ornithine (R00669, EC 3.5.1.14). Catalysed by aminoacylase: ACY1 (100171519).
* L-Aspartate <=> beta-Alanine. L-Aspartate <=> beta-Alanine + CO2 (R00489, EC 4.1.1.11, 4.1.1.15). Catalysed by glutamate decarboxylase: GAD1, GAD2; sulfinoalanine decarboxylase / aspartate 1-decarboxylase: CSAD (100443784), GADL1 (100459611).
* Acetoacetate <=> (R)-3-Hydroxybutanoate. (R)-3-Hydroxybutanoate + NAD+ <=> Acetoacetate + NADH + H+ (R01361, EC 1.1.1.30). Catalysed by 3-hydroxybutyrate dehydrogenase: BDH1 (100445670).
* Sarcosine <=> Glycine. Sarcosine + H2O + Oxygen <=> Glycine + Formaldehyde + Hydrogen peroxide (R00610, EC 1.5.3.1). Catalysed by sarcosine oxidase / L-pipecolate oxidase: PIPOX (100172798).
* L-Serine <=> Pyruvate. L-Serine <=> Pyruvate + Ammonia (R00220, EC 4.3.1.17, 4.3.1.19). Catalysed by L-serine/L-threonine ammonia-lyase: SDS, SDSL.
* Spermine <=> 3-Aminopropanal. Spermine + Oxygen + H2O <=> Spermidine + 3-Aminopropanal + Hydrogen peroxide (R09076, EC 1.5.3.16). Catalysed by spermine oxidase: SMOX (100462330).
* 3-Aminopropanal <=> beta-Alanine. 3-Aminopropanal + NAD+ + H2O <=> beta-Alanine + NADH + H+ (R00904, EC 1.2.1.3, 1.2.1.5). Catalysed by aldehyde dehydrogenase (NAD+): ALDH3A2, ALDH2, ALDH1B1; aldehyde dehydrogenase (NAD(P)+): ALDH3A1 (100446485), ALDH3B1 (100450634), ALDH3B2 (100453112); aldehyde dehydrogenase family 9 member A1: ALDH9A1; aldehyde dehydrogenase family 7 member A1: 100451192, ALDH7A1.
* Caffeine <=> 1,7-Dimethylxanthine. Caffeine + NADPH + Oxygen + H+ <=> 1,7-Dimethylxanthine + NADP+ + Formaldehyde + H2O (R07939, EC 1.14.14.1). Catalysed by cytochrome P450 family 1 subfamily A2: CYP1A2 (100172368).
* dTDP-glucose <=> dTDP-4-oxo-6-deoxy-D-glucose. dTDP-glucose <=> dTDP-4-oxo-6-deoxy-D-glucose + H2O (R06513, EC 4.2.1.46). Catalysed by dTDP-glucose 4,6-dehydratase: TGDS (100439510).
* N-Acetyl-alpha-D-galactosamine 1-phosphate <=> UDP-N-acetyl-D-galactosamine. UTP + N-Acetyl-alpha-D-galactosamine 1-phosphate <=> Diphosphate + UDP-N-acetyl-D-galactosamine (R10183, EC 2.7.7.83). Catalysed by UDP-N-acetylglucosamine/UDP-N-acetylgalactosamine diphosphorylase: UAP1L1, UAP1.
* Glycerone <=> Glycerone phosphate. ATP + Glycerone <=> ADP + Glycerone phosphate (R01011, EC 2.7.1.29). Catalysed by triose/dihydroxyacetone kinase / FAD-AMP lyase (cyclizing): TKFC (100439500).
* L-Arginine <=> Agmatine. L-Arginine <=> Agmatine + CO2 (R00566, EC 4.1.1.19). Catalysed by arginine decarboxylase: AZIN2 (100458000).
* (S)-Malate <=> Pyruvate + CO2. (S)-Malate + NADP+ <=> Pyruvate + CO2 + NADPH + H+ (R00216, EC 1.1.1.40). Catalysed by malate dehydrogenase (oxaloacetate-decarboxylating)(NADP+): ME3 (100445609), ME1 (100452211).
* Sulfate <=> Adenylyl sulfate. ATP + Sulfate <=> Diphosphate + Adenylyl sulfate (R00529, EC 2.7.7.4). Catalysed by 3'-phosphoadenosine 5'-phosphosulfate synthase: PAPSS2 (100443902), PAPSS1 (100445809).
* Adenylyl sulfate <=> 3'-Phosphoadenylyl sulfate. ATP + Adenylyl sulfate <=> ADP + 3'-Phosphoadenylyl sulfate (R00509, EC 2.7.1.25). Catalysed by 3'-phosphoadenosine 5'-phosphosulfate synthase: PAPSS2, PAPSS1.
* 2,5-Dioxopentanoate <=> 2-Oxoglutarate. 2,5-Dioxopentanoate + NADP+ + H2O <=> 2-Oxoglutarate + NADPH + H+ (R00264, EC 1.2.1.3). Catalysed by aldehyde dehydrogenase (NAD+): ALDH3A2, ALDH2, ALDH1B1.
* Phenylpyruvate <=> L-Phenylalanine. L-Phenylalanine + 2-Oxoglutarate <=> Phenylpyruvate + L-Glutamate (R00694, EC 2.6.1.1, 2.6.1.5). Catalysed by tyrosine aminotransferase: TAT; aspartate aminotransferase, cytoplasmic: GOT1, GOT1L1; aspartate aminotransferase, mitochondrial: GOT2.
* L-Glutamate 5-semialdehyde <=> L-Glutamate. L-Glutamate 5-semialdehyde + NADP+ + H2O <=> L-Glutamate + NADPH + H+ (R13148, EC 1.2.1.88). Catalysed by 1-pyrroline-5-carboxylate dehydrogenase: ALDH4A1 (100172770).
* D-Mannose 6-phosphate <=> 3-Deoxy-D-glycero-D-galacto-non-2-ulopyranosonate 9-phosphate. Phosphoenolpyruvate + D-Mannose 6-phosphate + H2O <=> 3-Deoxy-D-glycero-D-galacto-non-2-ulopyranosonate 9-phosphate + Orthophosphate (R11439, EC 2.5.1.132). Catalysed by sialic acid synthase: NANS.
* 3-Deoxy-D-glycero-D-galacto-non-2-ulopyranosonate <=> CMP-3-deoxy-D-glycero-D-galacto-non-2-ulopyranosonate. CTP + 3-Deoxy-D-glycero-D-galacto-non-2-ulopyranosonate <=> Diphosphate + CMP-3-deoxy-D-glycero-D-galacto-non-2-ulopyranosonate (R11441, EC 2.7.7.92). Catalysed by N-acylneuraminate/3-deoxy-D-glycero-D-galacto-nononate cytidylyltransferase: CMAS.
* UDP-glucuronate <=> UDP-D-xylose. UDP-glucuronate <=> UDP-D-xylose + CO2 (R01384, EC 4.1.1.35). Catalysed by UDP-glucuronate decarboxylase: UXS1 (100173139).
* myo-Inositol <=> D-Glucuronate. myo-Inositol + Oxygen <=> D-Glucuronate + H2O (R01184, EC 1.13.99.1). Catalysed by inositol oxygenase: MIOX (100171604).
* N-Acetyl-D-glucosamine <=> N-Acetyl-D-glucosamine 6-phosphate. ATP + N-Acetyl-D-glucosamine <=> ADP + N-Acetyl-D-glucosamine 6-phosphate (R01201, EC 2.7.1.59). Catalysed by N-acetylglucosamine kinase: NAGK (100171690).
* L-Ornithine <=> Putrescine. L-Ornithine <=> Putrescine + CO2 (R00670, EC 4.1.1.17). Catalysed by ornithine decarboxylase: ODC1 (100435590), 100446400.
* Lc3Cer <=> Paragloboside. UDP-D-galactose + Lc3Cer <=> UDP + Paragloboside (R05977, EC 2.4.1.275, 2.4.1.-). Catalysed by beta-1,4-galactosyltransferase 1: B4GALT1; beta-1,4-galactosyltransferase 2: B4GALT2; beta-1,4-galactosyltransferase 3: B4GALT3, 100442932; beta-1,4-galactosyltransferase 4: B4GALT4 (100443591).
* Hexadecanoic acid <=> Palmitoyl-CoA. ATP + Hexadecanoic acid + CoA <=> AMP + Palmitoyl-CoA + Diphosphate (R01280, EC 6.2.1.3). Catalysed by long-chain-fatty-acid---CoA ligase: ACSL1 (100172543), ACSL3 (100174659), ACSL5 (100434441), ACSL6 (100445181), ACSL4 (100462347); long-chain-fatty-acid---CoA ligase: ACSBG2 (100436595), ACSBG1 (100452401).
* Ubiquinone + NADH + H+ => Ubiquinol + NAD+. Ubiquinone + NADH + H+ + 4 H+ <=> Ubiquinol + NAD+ + 4 H+ (R11945, EC 7.1.1.2). Catalysed by NADH-ubiquinone oxidoreductase chain 1: ND1 (808473); NADH-ubiquinone oxidoreductase chain 2: ND2 (808478); NADH-ubiquinone oxidoreductase chain 3: ND3 (808479); NADH-ubiquinone oxidoreductase chain 4: ND4 (808481); NADH-ubiquinone oxidoreductase chain 4L: ND4L (808477); NADH-ubiquinone oxidoreductase chain 5: ND5 (808484); NADH-ubiquinone oxidoreductase chain 6: 129058821, ND6 (808476); NADH dehydrogenase (ubiquinone) Fe-S protein 1: NDUFS1 (100172962); NADH dehydrogenase (ubiquinone) Fe-S protein 2: NDUFS2 (100461547); NADH dehydrogenase (ubiquinone) Fe-S protein 3: NDUFS3 (100446873); NADH dehydrogenase (ubiquinone) Fe-S protein 7: NDUFS7 (100173971); NADH dehydrogenase (ubiquinone) Fe-S protein 8: NDUFS8 (100172255); NADH dehydrogenase (ubiquinone) flavoprotein 1: NDUFV1 (100454954); NADH dehydrogenase (ubiquinone) flavoprotein 2: NDUFV2 (100432094).
* Ubiquinone + Succinate <=> Ubiquinol + Fumarate (R13223, EC 1.3.5.1). Catalysed by succinate dehydrogenase (ubiquinone) flavoprotein subunit: SDHA, 100446843; succinate dehydrogenase (ubiquinone) iron-sulfur subunit: SDHB.
* D-Ribose 5-phosphate <=> 5-Phospho-alpha-D-ribose 1-diphosphate. ATP + D-Ribose 5-phosphate <=> AMP + 5-Phospho-alpha-D-ribose 1-diphosphate (R01049, EC 2.7.6.1). Catalysed by ribose-phosphate pyrophosphokinase: PRPS1 (100171465), PRPS2 (100190838), PRPS1L1 (100432259).
* (Glc)3 (GlcNAc)2 (Man)9 (PP-Dol)1 + Protein asparagine <=> Dolichyl diphosphate + (Glc)3 (GlcNAc)2 (Man)9 (Asn)1. Protein asparagine + G00008 <=> Dolichyl diphosphate + G00009 (R05976, EC 2.4.99.18). Catalysed by dolichyl-diphosphooligosaccharide---protein glycosyltransferase subunit 4: OST4 (100448501); dolichyl-diphosphooligosaccharide---protein glycosyltransferase: STT3A (100174363), STT3B (100457422); dolichyl-diphosphooligosaccharide---protein glycosyltransferase subunit 1 (ribophorin I): RPN1 (100171515); dolichyl-diphosphooligosaccharide---protein glycosyltransferase subunit 2 (ribophorin II): RPN2 (100189691); dolichyl-diphosphooligosaccharide---protein glycosyltransferase subunit DAD1/OST2: DAD1 (100172455); dolichyl-diphosphooligosaccharide---protein glycosyltransferase subunit DDOST/WBP1: DDOST (100174718).
* ADP + Orthophosphate <=> ATP + H2O. ATP + H2O <=> ADP + Orthophosphate (R00086, EC 3.6.1.15, 3.6.1.5, 3.6.1.-). Catalysed by adenosinetriphosphatase: ENTPD2 (100434433); apyrase: ENTPD8 (100442938), ENTPD3 (100447406), ENTPD1 (100453241); nucleoside-triphosphatase: NTPCR (100451516).
* Malonyl-[acyl-carrier protein] + Hexadecanoyl-[acp] <=> 3-Oxostearoyl-[acp]. Hexadecanoyl-[acp] + Malonyl-[acyl-carrier protein] <=> 3-Oxostearoyl-[acp] + Acyl-carrier protein + CO2 (R07762, EC 2.3.1.179, 2.3.1.199). Catalysed by 3-oxoacyl-[acyl-carrier-protein] synthase II: OXSM; elongation of very long chain fatty acids protein 6: ELOVL6 (100456341), 112129932.
* Octanoyl-[acp] <=> Octanoic acid. Octanoyl-[acp] + H2O <=> Acyl-carrier protein + Octanoic acid (R08157, EC 3.1.2.21). Catalysed by medium-chain acyl-[acyl-carrier-protein] hydrolase: OLAH.
* Decanoyl-[acp] <=> Decanoic acid. Decanoyl-[acp] + H2O <=> Acyl-carrier protein + Decanoic acid (R08158, EC 3.1.2.21). Catalysed by medium-chain acyl-[acyl-carrier-protein] hydrolase: OLAH.
* Tetradecanoyl-[acp] <=> Tetradecanoic acid. Tetradecanoyl-[acp] + H2O <=> Acyl-carrier protein + Tetradecanoic acid (R08159, EC 3.1.2.14). Catalysed by fatty acid synthase, animal type: FASN.
* Hexadecanoyl-[acp] <=> Hexadecanoic acid. Hexadecanoyl-[acp] + H2O <=> Acyl-carrier protein + Hexadecanoic acid (R01706, EC 2.3.1.85). Catalysed by fatty acid synthase, animal type: FASN.
* Hexadecanoic acid <=> Palmitoyl-CoA. Palmitoyl-CoA + H2O <=> CoA + Hexadecanoic acid (R01274, EC 3.1.2.2, 3.1.2.22). Catalysed by acyl-coenzyme A thioesterase 1/2/4: 100442699, ACOT4 (100443692), ACOT2 (100444412); palmitoyl-protein thioesterase: PPT1 (100174770), PPT2 (100434271); acyl-coenzyme A thioesterase 7: ACOT7 (100173009).
* Palmitoyl-CoA + Retinol <=> CoA + Retinyl palmitate (R02367, EC 2.3.1.76). Catalysed by diacylglycerol O-acyltransferase 1: DGAT1; diacylglycerol O-acyltransferase 2-like protein 4: AWAT2 (100444717).
* Links Retinyl palmitate and Hexadecanoic acid + Retinol. Retinyl palmitate + H2O <=> Retinol + Hexadecanoic acid (R02368, EC 3.1.1.-). Catalysed by patatin-like phospholipase domain-containing protein 4: PNPLA4 (100442157).
* Retinol <=> Retinal. Retinol + NAD+ <=> Retinal + NADH + H+ (R02124, EC 1.1.1.1, 1.1.1.105). Catalysed by S-(hydroxymethyl)glutathione dehydrogenase / alcohol dehydrogenase: ADH5 (100450815); retinol dehydrogenase / 3alpha-hydroxysteroid dehydrogenase: DHRS9; retinol dehydrogenase 16: RDH16 (100461166); 17beta-estradiol 17-dehydrogenase / all-trans-retinol dehydrogenase (NAD+) / 3alpha(17beta)-hydroxysteroid dehydrogenase (NAD+): 100454653, HSD17B6; alcohol dehydrogenase 1/7: ADH1A (100172370), 100451932, ADH1B (100452306), ADH7 (100454155); alcohol dehydrogenase 6: ADH6 (100173203); alcohol dehydrogenase 4: ADH4 (100451184); all-trans-retinol dehydrogenase (NAD+): SDR16C5 (100450496); dehydrogenase/reductase SDR family member 7C: DHRS7C (100457892).
* Retinal <=> beta-Carotene. beta-Carotene + Oxygen <=> 2 Retinal (R00032, EC 1.13.11.63). Catalysed by beta-carotene 15,15'-dioxygenase: BCO1 (100454129).
* Retinal <=> Retinoate. Retinal + NAD+ + H2O <=> Retinoate + NADH + H+ (R02123, EC 1.2.1.36). Catalysed by retinal dehydrogenase: ALDH1A1 (100174688), ALDH1A3 (100452276).
* Retinoate <=> all-trans-4-Hydroxyretinoic acid. Retinoate + [Reduced NADPH---hemoprotein reductase] + Oxygen <=> all-trans-4-Hydroxyretinoic acid + [Oxidized NADPH---hemoprotein reductase] + H2O (R08392, EC 1.14.14.1, 1.14.14.-). Catalysed by cytochrome P450 family 1 subfamily A1: CYP1A1 (100457153); cytochrome P450 family 1 subfamily A2: CYP1A2; cytochrome P450 family 2 subfamily C: 100449185; cytochrome P450 family 2 subfamily S1: CYP2S1 (100459240); cytochrome P450 family 2 subfamily W1: CYP2W1 (100446332); cytochrome P450 family 26 subfamily A: CYP26A1 (100435184); cytochrome P450 family 26 subfamily B: CYP26B1 (100446166); cytochrome P450 family 26 subfamily C: CYP26C1 (100434810); cytochrome P450 family 2 subfamily A6: 100457048; cytochrome P450 family 3 subfamily A4: 100436782; cytochrome P450 family 3 subfamily A5: CYP3A5 (100434899); cytochrome P450 family 3 subfamily A7: 100435763, 100436403; cytochrome P450 family 2 subfamily B6: 100457779, 100458142; cytochrome P450 family 2 subfamily C8: CYP2C8 (100447840); cytochrome P450 family 2 subfamily C9: CYP2C9 (100450749); cytochrome P450 family 2 subfamily C18: CYP2C18 (100446370).
* Retinal <=> Retinoate. Retinal + Oxygen + H2O <=> Retinoate + Hydrogen peroxide (R02125, EC 1.2.3.1). Catalysed by aldehyde oxidase: AOX4 (100451794), AOX1 (100939468), 129058096.
* Links Retinol and Retinyl ester. Acyl-CoA + Retinol <=> CoA + Retinyl ester (R02366, EC 2.3.1.76). Catalysed by diacylglycerol O-acyltransferase 1: DGAT1; diacylglycerol O-acyltransferase 2-like protein 4: AWAT2.
* Links Retinyl ester and 11-cis-Retinol. Retinyl ester + H2O <=> 11-cis-Retinol + Fatty acid (R08388, EC 3.1.1.64). Catalysed by retinoid isomerohydrolase / lutein isomerase: RPE65 (100453879).
* 11-cis-Retinol <=> 11-cis-Retinyl palmitate. Palmitoyl-CoA + 11-cis-Retinol <=> CoA + 11-cis-Retinyl palmitate (R08381, EC 2.3.1.76). Catalysed by diacylglycerol O-acyltransferase 1: DGAT1.
* 11-cis-Retinol <=> 11-cis-Retinyl palmitate. Palmitoylphosphatidylcholine + 11-cis-Retinol <=> 11-cis-Retinyl palmitate + 2-Acyl-sn-glycero-3-phosphocholine (R08389, EC 2.3.1.135). Catalysed by phosphatidylcholine-retinol O-acyltransferase: LRAT (100432491).
* Retinol <=> Retinal. Retinol + NADP+ <=> Retinal + NADPH + H+ (R08379, EC 1.1.1.300, 1.1.1.-). Catalysed by short-chain dehydrogenase/reductase 3: DHRS3 (100446028); dehydrogenase/reductase SDR family member 4: DHRS4 (100172190); retinol dehydrogenase 8: RDH8 (100433499); retinol dehydrogenase 10: RDH10 (100436275); retinol dehydrogenase 11: RDH11 (100173396); retinol dehydrogenase 12: RDH12 (100444779); retinol dehydrogenase 13: RDH13 (100443109).
* Links Retinol and Retinyl ester. Phosphatidylcholine + Retinol <=> 2-Acyl-sn-glycero-3-phosphocholine + Retinyl ester (R08387, EC 2.3.1.135). Catalysed by phosphatidylcholine-retinol O-acyltransferase: LRAT.
* CoA <=> Acyl-carrier protein. CoA + Apo-[acyl-carrier protein] <=> Adenosine 3',5'-bisphosphate + Acyl-carrier protein (R01625, EC 2.7.8.-). Catalysed by 4'-phosphopantetheinyl transferase: AASDHPPT (100174162).
* Pantetheine 4'-phosphate <=> Dephospho-CoA. Dephospho-CoA + H2O <=> Pantetheine 4'-phosphate + AMP (R03036, EC 3.6.1.9). Catalysed by ectonucleotide pyrophosphatase/phosphodiesterase family member 1/3: ENPP3 (100173734), ENPP1 (100434892).
* Acetyl-CoA <=> Malonyl-CoA. Malonyl-CoA <=> Acetyl-CoA + CO2 (R00233, EC 4.1.1.9). Catalysed by malonyl-CoA decarboxylase: MLYCD (100431443).
* Malonyl-CoA <=> Very-long-chain 3-oxoacyl-CoA. Very-long-chain acyl-CoA + Malonyl-CoA <=> Very-long-chain 3-oxoacyl-CoA + CO2 + CoA (R10825, EC 2.3.1.199). Catalysed by elongation of very long chain fatty acids protein 6: ELOVL6, 112129932; elongation of very long chain fatty acids protein 2: ELOVL2 (100454419); elongation of very long chain fatty acids protein 5: ELOVL5 (100174198); elongation of very long chain fatty acids protein 1: ELOVL1 (100173790); elongation of very long chain fatty acids protein 3: ELOVL3 (100461280); elongation of very long chain fatty acids protein 4: ELOVL4 (100440564); elongation of very long chain fatty acids protein 7: ELOVL7 (100460606).
* Acetoacetyl-CoA <=> Acetoacetate. Succinyl-CoA + Acetoacetate <=> Succinate + Acetoacetyl-CoA (R00410, EC 2.8.3.5). Catalysed by 3-oxoacid CoA-transferase: OXCT1 (100173667), OXCT2 (100443574), 100447637.
* Acetoacetyl-CoA <=> Acetoacetate. ATP + Acetoacetate + CoA <=> AMP + Diphosphate + Acetoacetyl-CoA (R01357, EC 6.2.1.16). Catalysed by acetoacetyl-CoA synthetase: AACS (100432798), 100448542.
* Cholesterol <=> Cholesterol sulfate. Cholesterol + Sulfate <=> Cholesterol sulfate + H2O (R08941, EC 3.1.6.2). Catalysed by steryl-sulfatase: STS (100438359).
* Cholesterol <=> Cholesterol sulfate. Cholesterol + 3'-Phosphoadenylyl sulfate <=> Cholesterol sulfate + Adenosine 3',5'-bisphosphate (R08977, EC 2.8.2.2). Catalysed by alcohol sulfotransferase: SULT2B1 (100441770).
* 3alpha,7alpha-Dihydroxy-5beta-cholestane <=> 3alpha,7alpha,12alpha-Trihydroxy-5beta-cholestane. 3alpha,7alpha-Dihydroxy-5beta-cholestane + [Reduced NADPH---hemoprotein reductase] + Oxygen <=> 3alpha,7alpha,12alpha-Trihydroxy-5beta-cholestane + [Oxidized NADPH---hemoprotein reductase] + H2O (R07204, EC 1.14.14.139). Catalysed by sterol 12-alpha-hydroxylase: CYP8B1.
* Chenodeoxycholoyl-CoA <=> Chenodeoxycholate. Chenodeoxycholoyl-CoA + AMP + Diphosphate <=> Chenodeoxycholate + CoA + ATP (R08743, EC 6.2.1.7). Catalysed by solute carrier family 27 (fatty acid transporter), member 5: SLC27A5.
* Episterol <=> 5,7,24(28)-Ergostatrienol. Episterol + 2 Ferrocytochrome b5 + Oxygen + 2 H+ <=> 5,7,24(28)-Ergostatrienol + 2 Ferricytochrome b5 + 2 H2O (R07505). Catalysed by Delta7-sterol 5-desaturase: SC5D.
* 24-Methylenecholesterol <=> 24-epi-Campesterol. 24-Methylenecholesterol + NADPH + H+ <=> 24-epi-Campesterol + NADP+ (R11096, EC 1.3.1.-). Catalysed by Delta24-sterol reductase: DHCR24.
* beta-Alanine <=> beta-Alanyl-L-lysine. ATP + L-Lysine + beta-Alanine <=> ADP + Orthophosphate + beta-Alanyl-L-lysine (R00910, EC 6.3.2.11). Catalysed by carnosine synthase: CARNS1 (100433050).
* beta-Alanine <=> Carnosine. ATP + L-Histidine + beta-Alanine <=> ADP + Orthophosphate + Carnosine (R01164, EC 6.3.2.11). Catalysed by carnosine synthase: CARNS1.
* Carnosine <=> beta-Alanyl-N(pi)-methyl-L-histidine. S-Adenosyl-L-methionine + Carnosine <=> S-Adenosyl-L-homocysteine + beta-Alanyl-N(pi)-methyl-L-histidine (R02144, EC 2.1.1.22). Catalysed by carnosine N-methyltransferase: CARNMT1 (100450734).
* beta-Alanine <=> Carnosine. Carnosine + H2O <=> beta-Alanine + L-Histidine (R01166, EC 3.4.13.18, 3.4.13.20). Catalysed by beta-Ala-His dipeptidase: CNDP1 (100172721); cytosolic nonspecific dipeptidase: CNDP2 (100174694).
* beta-Alanine + N(pi)-Methyl-L-histidine <=> beta-Alanyl-N(pi)-methyl-L-histidine. ATP + N(pi)-Methyl-L-histidine + beta-Alanine <=> ADP + Orthophosphate + beta-Alanyl-N(pi)-methyl-L-histidine (R03286, EC 6.3.2.11). Catalysed by carnosine synthase: CARNS1.
* beta-Alanine + N(pi)-Methyl-L-histidine <=> beta-Alanyl-N(pi)-methyl-L-histidine. beta-Alanyl-N(pi)-methyl-L-histidine + H2O <=> beta-Alanine + N(pi)-Methyl-L-histidine (R03288, EC 3.4.13.20). Catalysed by beta-Ala-His dipeptidase: CNDP1.
* 3-Oxopropanoate <=> beta-Alanine. beta-Alanine + 2-Oxoglutarate <=> 3-Oxopropanoate + L-Glutamate (R00908, EC 2.6.1.19). Catalysed by 4-aminobutyrate aminotransferase / (S)-3-amino-2-methylpropionate transaminase: ABAT.
* Propanoyl-CoA <=> (S)-Methylmalonyl-CoA. (S)-Methylmalonyl-CoA <=> Propanoyl-CoA + CO2 (R00923, EC 4.1.1.-). Catalysed by ethylmalonyl-CoA/methylmalonyl-CoA decarboxylase: ECHDC1 (100173900).
* Methylmalonate <=> (R)-Methylmalonyl-CoA. Methylmalonate + CoA + ATP <=> (R)-Methylmalonyl-CoA + AMP + Diphosphate (R03383, EC 6.2.1.-). Catalysed by malonyl-CoA/methylmalonyl-CoA synthetase: ACSF3 (100459097).
* Propanoyl-CoA <=> 2-Methylacetoacetyl-CoA. Propanoyl-CoA + Acetyl-CoA <=> CoA + 2-Methylacetoacetyl-CoA (R00927, EC 2.3.1.16). Catalysed by acetyl-CoA acyltransferase 2: ACAA2; acetyl-CoA acyltransferase: HADHB; acetyl-CoA acyltransferase 1: ACAA1.
* Propanoyl-CoA <=> Enzyme N6-(S-propyldihydrolipoyl)lysine. Propanoyl-CoA + Enzyme N6-(dihydrolipoyl)lysine <=> CoA + Enzyme N6-(S-propyldihydrolipoyl)lysine (R10998, EC 2.3.1.168). Catalysed by 2-oxoisovalerate dehydrogenase E2 component (dihydrolipoyl transacylase): DBT.
* 2,5-Dichloro-4-oxohex-2-enedioate <=> 2,5-Dichloro-carboxymethylenebut-2-en-4-olide. 2,5-Dichloro-carboxymethylenebut-2-en-4-olide + H2O <=> 2,5-Dichloro-4-oxohex-2-enedioate (R06835, EC 3.1.1.45). Catalysed by carboxymethylenebutenolidase: CMBL (100172338).
* L-Glutamate <=> L-Glutamine. L-Glutamine + H2O <=> L-Glutamate + Ammonia (R00256, EC 3.5.1.2, 6.3.5.5). Catalysed by glutaminase: GLS (100431592), GLS2 (100453856), GLS (129054461); carbamoyl-phosphate synthase / aspartate carbamoyltransferase / dihydroorotase: CAD.
* 2-Oxoglutaramate <=> 2-Oxoglutarate. 2-Oxoglutaramate + H2O <=> 2-Oxoglutarate + Ammonia (R00269, EC 3.5.1.3). Catalysed by omega-amidase: NIT2 (103890113).
* L-Glutamate <=> (S)-1-Pyrroline-5-carboxylate. (S)-1-Pyrroline-5-carboxylate + NAD+ + 2 H2O <=> L-Glutamate + NADH + H+ (R00707, EC 1.2.1.88). Catalysed by 1-pyrroline-5-carboxylate dehydrogenase: ALDH4A1.
* 2-Oxoglutarate <=> L-Glutamate. L-Glutamate + NAD+ + H2O <=> 2-Oxoglutarate + Ammonia + NADH + H+ (R00243, EC 1.4.1.3). Catalysed by glutamate dehydrogenase (NAD(P)+): GLUD1, GLUD2, 100446960, 129047354, 129053123, 129053465.
* Glycine + 2-Oxoglutarate <=> Glyoxylate + L-Glutamate. Glycine + H2O + Oxygen <=> Glyoxylate + Ammonia + Hydrogen peroxide (R00366, EC 1.4.3.3). Catalysed by D-amino-acid oxidase: DAO (100171568).
* Glyoxylate <=> Glycolate. Glycolate + NADP+ <=> Glyoxylate + NADPH + H+ (R00465, EC 1.1.1.79). Catalysed by glyoxylate/hydroxypyruvate reductase: GRHPR.
* Glyoxylate <=> (4R)-4-Hydroxy-2-oxoglutarate. (4R)-4-Hydroxy-2-oxoglutarate <=> Pyruvate + Glyoxylate (R00471, EC 4.1.3.16). Catalysed by 4-hydroxy-2-oxoglutarate aldolase: HOGA1 (100171598).
* (4R)-4-Hydroxy-2-oxoglutarate <=> L-erythro-4-Hydroxyglutamate. L-erythro-4-Hydroxyglutamate + 2-Oxoglutarate <=> (4R)-4-Hydroxy-2-oxoglutarate + L-Glutamate (R05052, EC 2.6.1.1). Catalysed by aspartate aminotransferase, cytoplasmic: GOT1, GOT1L1; aspartate aminotransferase, mitochondrial: GOT2.
* L-erythro-4-Hydroxyglutamate <=> L-1-Pyrroline-3-hydroxy-5-carboxylate. L-1-Pyrroline-3-hydroxy-5-carboxylate + NAD+ + 2 H2O <=> L-erythro-4-Hydroxyglutamate + NADH + H+ (R04444, EC 1.2.1.88). Catalysed by 1-pyrroline-5-carboxylate dehydrogenase: ALDH4A1.
* L-erythro-4-Hydroxyglutamate <=> L-1-Pyrroline-3-hydroxy-5-carboxylate. L-1-Pyrroline-3-hydroxy-5-carboxylate + NADP+ + 2 H2O <=> L-erythro-4-Hydroxyglutamate + NADPH + H+ (R04445, EC 1.2.1.88). Catalysed by 1-pyrroline-5-carboxylate dehydrogenase: ALDH4A1.
* L-erythro-4-Hydroxyglutamate <=> L-4-Hydroxyglutamate semialdehyde. L-erythro-4-Hydroxyglutamate + NADH + H+ <=> L-4-Hydroxyglutamate semialdehyde + NAD+ + H2O (R05051, EC 1.2.1.88). Catalysed by 1-pyrroline-5-carboxylate dehydrogenase: ALDH4A1.
* L-Serine + Glyoxylate <=> Glycine + Hydroxypyruvate. L-Serine + Pyruvate <=> Hydroxypyruvate + L-Alanine (R00585, EC 2.6.1.51). Catalysed by alanine-glyoxylate transaminase / serine-glyoxylate transaminase / serine-pyruvate transaminase: AGXT.
* Pyridoxine <=> Pyridoxine phosphate. ATP + Pyridoxine <=> ADP + Pyridoxine phosphate (R01909, EC 2.7.1.35). Catalysed by pyridoxine kinase: PDXK (100447469).
* Pyridoxine <=> Pyridoxine phosphate. Pyridoxine + Orthophosphate <=> Pyridoxine phosphate + H2O (R01911, EC 3.1.3.74). Catalysed by pyridoxal phosphatase: SH3BP1 (100435859), PDXP (103888967); pyridoxal phosphate phosphatase PHOSPHO2: PHOSPHO2 (103889977).
* Hydroxypyruvate <=> 2-Hydroxy-3-oxopropanoate (R01394, EC 5.3.1.22). Catalysed by hydroxypyruvate isomerase: HYI (100444062).
* Glycine <=> L-2-Amino-3-oxobutanoic acid. Acetyl-CoA + Glycine <=> CoA + L-2-Amino-3-oxobutanoic acid (R00371, EC 2.3.1.29). Catalysed by glycine C-acetyltransferase: GCAT (100173468).
* Glycine <=> L-Threonine. L-Threonine <=> Glycine + Acetaldehyde (R00751, EC 4.1.2.48). Catalysed by threonine aldolase: 100449110.
* L-Threonine <=> L-2-Amino-3-oxobutanoic acid. L-Threonine + NAD+ <=> L-2-Amino-3-oxobutanoic acid + NADH + H+ (R01465, EC 1.1.1.103). Catalysed by threonine 3-dehydrogenase: 100445336.
* L-Aspartate <=> N-Acetyl-L-aspartate. Acetyl-CoA + L-Aspartate <=> CoA + N-Acetyl-L-aspartate (R00487, EC 2.3.1.17). Catalysed by aspartate N-acetyltransferase: ASPNAT (100436366).
* L-Aspartate <=> N-Acetyl-L-aspartate. N-Acetyl-L-aspartate + H2O <=> Acetate + L-Aspartate (R00488, EC 3.5.1.15). Catalysed by aspartoacylase: ASPA (100173374).
* D-Aspartate <=> Oxaloacetate. D-Aspartate + H2O + Oxygen <=> Oxaloacetate + Ammonia + Hydrogen peroxide (R00359, EC 1.4.3.1). Catalysed by D-aspartate oxidase: DDO (100435642).
* Acetate <=> Acetyl-CoA. Acetyl-CoA + H2O <=> CoA + Acetate (R00227, EC 3.1.2.1). Catalysed by acetyl-CoA hydrolase: ACOT12 (100438971).
* Acetate <=> Acetyl adenylate. ATP + Acetate <=> Diphosphate + Acetyl adenylate (R00316, EC 6.2.1.1). Catalysed by acetyl-CoA synthetase: ACSS1, ACSS2.
* Acetyl adenylate <=> Acetyl-CoA. Acetyl adenylate + CoA <=> AMP + Acetyl-CoA (R00236, EC 6.2.1.1). Catalysed by acetyl-CoA synthetase: ACSS1, ACSS2.
* Acetaldehyde <=> Acetate. Acetaldehyde + NAD+ + H2O <=> Acetate + NADH + H+ (R00710, EC 1.2.1.3). Catalysed by aldehyde dehydrogenase (NAD+): ALDH3A2, ALDH2, ALDH1B1; aldehyde dehydrogenase family 9 member A1: ALDH9A1; aldehyde dehydrogenase family 7 member A1: 100451192, ALDH7A1.
* Acetaldehyde <=> Acetate. Acetaldehyde + NADP+ + H2O <=> Acetate + NADPH + H+ (R00711, EC 1.2.1.5). Catalysed by aldehyde dehydrogenase (NAD(P)+): ALDH3A1, ALDH3B1, ALDH3B2.
* Pyruvate <=> (R)-Lactate. (R)-Lactate + 2 Ferricytochrome c <=> Pyruvate + 2 Ferrocytochrome c + 2 H+ (R00197, EC 1.1.2.4). Catalysed by D-lactate dehydrogenase (cytochrome): LDHD (100432706).
* Acetyl phosphate <=> Acetate. Acetyl phosphate + H2O <=> Acetate + Orthophosphate (R00317, EC 3.6.1.7). Catalysed by acylphosphatase: ACYP2 (100451408), ACYP1 (100461549).
* Pyruvate <=> Acetyl-CoA. Pyruvate + CoA + NAD+ <=> Acetyl-CoA + CO2 + NADH + H+ (R00209, EC 1.2.1.104). Catalysed by pyruvate dehydrogenase E1 component subunit alpha: PDHA1 (100174745), PDHA2 (100443483); pyruvate dehydrogenase E1 component subunit beta: PDHB (100171772); dihydrolipoyl dehydrogenase: DLD; pyruvate dehydrogenase E2 component (dihydrolipoyllysine-residue acetyltransferase): DLAT (100431805).
